One subsystem of ModifiedShewyMR1_Mar2009 (benbowen/shewymodelfitness), a genome-scale metabolic model of Shewanella oneidensis MR-1: 52 reactions and 101 genes.

reaction | equation | compartment | EC | gene rule | PMID
arsenate reductase (glutaredoxin) | Arsenate + 2 Reduced glutathione + 2 H+ => arsenite + Oxidized glutathione + H2O | cytosol | 1.20.4.1 | (SO2871) or (SO0533) or (SO2745) | -
cytochrome oxidase bd (ubiquinol-8: 2 protons) | 2 H+ [cytosol] + 0.5 O2 [cytosol] + Ubiquinol-8 [cytosol] => H2O [cytosol] + 2 Unnamed57 [extracellular] + Ubiquinone-8 [cytosol] | several | - | SO3285 and SO3286 | -
ATP synthase (four protons for one ATP) | ADP [cytosol] + 4 Unnamed57 [extracellular] + Phosphate [cytosol] <=> ATP [cytosol] + H2O [cytosol] + 3 H+ [cytosol] | several | 3.6.3.14 | SO4751 and SO4752 and SO4753 and SO4746 and SO4747 and SO4748 and SO4749 and SO4750 and SO4754 | -
Chromium (VI) Reductase | Unnamed21 [extracellular] + 2 Unnamed57 [extracellular] + 1.5 Menaquinol 7 [cytosol] => Cr(OH)3 [extracellular] + Unnamed55 [extracellular] + 1.5 Menaquinone 7 [cytosol] | several | - | (SO4591 and SO3980) or (SO1777 and SO1778) | -
Sulfite dehydrogenase | 2 Ferricytochrome c [cytosol] + Unnamed55 [extracellular] + Unnamed89 [extracellular] => 2 Ferrocytochrome c [cytosol] + 2 Unnamed57 [extracellular] + Unnamed90 [extracellular] | several | 1.8.2.1 | SO0714 and SO0715 and SO0716 and SO0717 | -
cytochrome-c peroxidase | 2 Ferrocytochrome c [cytosol] + Unnamed54 [extracellular] + 2 Unnamed57 [extracellular] => 2 Ferricytochrome c [cytosol] + 2 Unnamed55 [extracellular] | several | 1.11.1.5 | SO2178 | -
cytochrome-c reductase (ubiquinol8: 4 protons translocated) | 2 Ferricytochrome c [cytosol] + 2 H+ [cytosol] + Ubiquinol-8 [cytosol] => 2 Ferrocytochrome c [cytosol] + 4 Unnamed57 [extracellular] + Ubiquinone-8 [cytosol] | several | 1.10.2.2 | SO0608 and SO0609 and SO0610 | -
cytochrome-c oxidase (2 protons translocated) | 2 Ferrocytochrome c [cytosol] + 4 H+ [cytosol] + 0.5 O2 [cytosol] => 2 Ferricytochrome c [cytosol] + H2O [cytosol] + 2 Unnamed57 [extracellular] | several | 1.9.3.1 | (SO2361 and SO2362 and SO2363 and SO2364) or (SO4606 and SO4607 and SO4609) | -
Chromium (VI) Reductase | Unnamed21 [extracellular] + 2 Unnamed57 [extracellular] + 1.5 methymenaquinol 7 [cytosol] => Cr(OH)3 [extracellular] + Unnamed55 [extracellular] + 1.5 methylmenaquinone 7 [cytosol] | several | - | (SO4591 and SO3980) or (SO1777 and SO1778) | -
Formate Dehydrogenase (methylmenaquinone-7: 1 protons) | Formate [extracellular] + 2 H+ [cytosol] + methylmenaquinone 7 [cytosol] => Unnamed19 [extracellular] + Unnamed57 [extracellular] + methymenaquinol 7 [cytosol] | several | 1.2.2.1 | (SO4509 and SO4510 and SO4511) or (SO4513 and SO4514 and SO4515) or (SO0101 and SO0102 and SO0103) | -
Chromium (VI) Reductase | Unnamed21 [extracellular] + 3.5 Unnamed57 [extracellular] + 1.5 NADH [cytosol] => Cr(OH)3 [extracellular] + Unnamed55 [extracellular] + 1.5 NAD+ [cytosol] | several | - | - | -
Formate-hydrogen lyase | Formate + Unnamed57 => Unnamed19 + H2 | extracellular | - | SO3922 and SO3920 and SO3921 | -
Hydrogenase (menaquinone-7) | Menaquinol 7 [cytosol] <=> H2 [extracellular] + Menaquinone 7 [cytosol] | several | - | - | -
Hydrogenase (methylmenaquinone-7) | methymenaquinol 7 [cytosol] <=> H2 [extracellular] + methylmenaquinone 7 [cytosol] | several | - | - | -
glycerol-3-phosphate dehydrogenase (methylmenaquinone 7) | sn-Glycerol 3-phosphate + methylmenaquinone 7 => Dihydroxyacetone phosphate + methymenaquinol 7 | cytosol | 1.1.99.5 | SO0978 | -
Co(III) Reductase: S. oneidensis | 2 Co3+ [extracellular] + methymenaquinol 7 [cytosol] => 2 Unnamed20 [extracellular] + 2 Unnamed57 [extracellular] + methylmenaquinone 7 [cytosol] | several | - | - | -
Manganese oxide reductase | 2 Unnamed57 [extracellular] + Manganese(IV) oxide [extracellular] + Menaquinol 7 [cytosol] => 2 Unnamed55 [extracellular] + Mn2+ [extracellular] + Menaquinone 7 [cytosol] | several | - | (SO4591 and SO1777 and SO1779) or (SO4591 and SO1777 and SO1778) | -
Formate Dehydrogenase (menaquinone-7: 1 protons) | Formate [extracellular] + 2 H+ [cytosol] + Menaquinone 7 [cytosol] => Unnamed19 [extracellular] + Unnamed57 [extracellular] + Menaquinol 7 [cytosol] | several | 1.2.2.1 | (SO4509 and SO4510 and SO4511) or (SO4513 and SO4514 and SO4515) or (SO0101 and SO0102 and SO0103) | -
Manganese oxide reductase | 2 Unnamed57 [extracellular] + methymenaquinol 7 [cytosol] + Manganese(IV) oxide [extracellular] => 2 Unnamed55 [extracellular] + methylmenaquinone 7 [cytosol] + Mn2+ [extracellular] | several | - | (SO4591 and SO1777 and SO1778) or (SO4591 and SO1777 and SO1779) | -
NADH dehydrogenase (methylmenaquinone7 and no proton) | H+ + methylmenaquinone 7 + NADH => methymenaquinol 7 + NAD+ | cytosol | 1.6.99.3 | SO3517 | -
Dimethyl sulfoxide reductase (methylmenaquinol 7) | Dimethyl sulfoxide [extracellular] + methymenaquinol 7 [cytosol] => Dimethyl sulfide [extracellular] + Unnamed55 [extracellular] + methylmenaquinone 7 [cytosol] | several | - | SO4591 and SO1429 and SO1430 and SO1427 and SO1428 | -
NADH dehydrogenase (methylmenaquinone-7 and 4 protons) | 5 H+ [cytosol] + methylmenaquinone 7 [cytosol] + NADH [cytosol] => 4 Unnamed57 [extracellular] + methymenaquinol 7 [cytosol] + NAD+ [cytosol] | several | 1.6.5.3 | SO1009 and SO1010 and SO1011 and SO1012 and SO1013 and SO1014 and SO1015 and SO1016 and SO1017 and SO1018 and SO1019 and SO1020 and SO1021 | -
Nitrite Reductase | 2 Unnamed57 [extracellular] + 3 methymenaquinol 7 [cytosol] + Nitrite [extracellular] => 2 Unnamed55 [extracellular] + 3 methylmenaquinone 7 [cytosol] + Unnamed76 [extracellular] | several | 1.7.2.2 | SO4591 and SO3980 | -
Nitrite Reductase | 2 Unnamed57 [extracellular] + 3 Menaquinol 7 [cytosol] + Nitrite [extracellular] => 2 Unnamed55 [extracellular] + 3 Menaquinone 7 [cytosol] + Unnamed76 [extracellular] | several | 1.7.2.2 | SO4591 and SO3980 | -
glycerol-3-phosphate dehydrogenase (menaquinone 7) | sn-Glycerol 3-phosphate + Menaquinone 7 => Dihydroxyacetone phosphate + Menaquinol 7 | cytosol | 1.1.99.5 | SO0978 | -
Co(III) Reductase: S. oneidensis | 2 Co3+ [extracellular] + Menaquinol 7 [cytosol] => 2 Unnamed20 [extracellular] + 2 Unnamed57 [extracellular] + Menaquinone 7 [cytosol] | several | - | - | -
Sulfite Reductase (menaquinone) | Unnamed57 [extracellular] + 3 Menaquinol 7 [cytosol] + Unnamed89 [extracellular] => 3 Unnamed55 [extracellular] + Unnamed56 [extracellular] + 3 Menaquinone 7 [cytosol] | several | - | - | -
NADH dehydrogenase (menaquinone-7 and 4 protons) | 5 H+ [cytosol] + Menaquinone 7 [cytosol] + NADH [cytosol] => 4 Unnamed57 [extracellular] + Menaquinol 7 [cytosol] + NAD+ [cytosol] | several | 1.6.5.3 | SO1009 and SO1010 and SO1011 and SO1012 and SO1013 and SO1014 and SO1015 and SO1016 and SO1017 and SO1018 and SO1019 and SO1020 and SO1021 | -
Sulfite Reductase (methylmenaquinone) | Unnamed57 [extracellular] + 3 methymenaquinol 7 [cytosol] + Unnamed89 [extracellular] => 3 Unnamed55 [extracellular] + Unnamed56 [extracellular] + 3 methylmenaquinone 7 [cytosol] | several | - | - | -
NAD(P) transhydrogenase | 2 Unnamed57 [extracellular] + NADH [cytosol] + NADP+ [cytosol] => 2 H+ [cytosol] + NAD+ [cytosol] + NADPH [cytosol] | several | 1.6.1.1 | SO3740 and SO3741 | -
Trimethylamine N-oxide reductase (ubiquinol 8) | Unnamed57 [extracellular] + Trimethylamine N-oxide [extracellular] + Ubiquinol-8 [cytosol] => Unnamed55 [extracellular] + Trimethylamine [extracellular] + Ubiquinone-8 [cytosol] | several | - | SO1232 and SO1233 | -
Dimethyl sulfoxide reductase (Menaquinol 7) | Dimethyl sulfoxide [extracellular] + Menaquinol 7 [cytosol] => Dimethyl sulfide [extracellular] + Unnamed55 [extracellular] + Menaquinone 7 [cytosol] | several | - | SO4591 and SO1429 and SO1430 and SO1427 and SO1428 | -
NADH dehydrogenase (Menaquinone 7 and no proton) | H+ + Menaquinone 7 + NADH => Menaquinol 7 + NAD+ | cytosol | 1.6.5.3 | SO3517 | -
Fe (III) Reductase (menaquinone 7: 2H per 2 e-) | 2 Unnamed38 [extracellular] + Menaquinol 7 [cytosol] => 2 Unnamed37 [extracellular] + 2 Unnamed57 [extracellular] + Menaquinone 7 [cytosol] | several | - | SO2727 and SO4591 and SO1777 and SO1778 | -
succinate dehydrogenase (menaquinol 7:0 proton) | Unnamed41 [extracellular] + Menaquinol 7 [cytosol] => Menaquinone 7 [cytosol] + Unnamed91 [extracellular] | several | 1.3.99.1 | SO4591 and SO0970 | -
nitrate reductase | Menaquinol 7 [cytosol] + Nitrate [extracellular] => Unnamed55 [extracellular] + Menaquinone 7 [cytosol] + Nitrite [extracellular] | several | 1.7.99.4 | SO4591 and SO0845 and SO0846 and SO0847 and SO0848 | -
Thiosulfate Reductase | Menaquinol 7 [cytosol] + Unnamed97 [extracellular] => Unnamed56 [extracellular] + Unnamed57 [extracellular] + Menaquinone 7 [cytosol] + Unnamed89 [extracellular] | several | - | SO4060 and SO4061 and SO4062 | -
Tetrathionate Reductase | Menaquinol 7 [cytosol] + tetrathionate [extracellular] => 2 Unnamed57 [extracellular] + Menaquinone 7 [cytosol] + 2 Unnamed97 [extracellular] | several | - | SO4144 | -
Thiosulfate Reductase | methymenaquinol 7 [cytosol] + Unnamed97 [extracellular] => Unnamed56 [extracellular] + Unnamed57 [extracellular] + methylmenaquinone 7 [cytosol] + Unnamed89 [extracellular] | several | - | SO4060 and SO4061 and SO4062 | -
Uranyl Reductase | Menaquinol 7 [cytosol] + Uranyl [extracellular] => 2 Unnamed57 [extracellular] + Menaquinone 7 [cytosol] + Uranium dioxide [extracellular] | several | - | SO4591 and SO1777 and SO1778 | -
Fe (III) Reductase (methylmenaquinone 7: 2H per 2 e-) | 2 Unnamed38 [extracellular] + methymenaquinol 7 [cytosol] => 2 Unnamed37 [extracellular] + 2 Unnamed57 [extracellular] + methylmenaquinone 7 [cytosol] | several | - | SO2727 and SO4591 and SO1777 and SO1778 | -
succinate dehydrogenase (methylmenaquinol 7: 0proton) | Unnamed41 [extracellular] + methymenaquinol 7 [cytosol] => methylmenaquinone 7 [cytosol] + Unnamed91 [extracellular] | several | 1.3.99.1 | SO4591 and SO0970 | -
nitrate reductase (methylmenaquinone-7) | methymenaquinol 7 [cytosol] + Nitrate [extracellular] => Unnamed55 [extracellular] + methylmenaquinone 7 [cytosol] + Nitrite [extracellular] | several | 1.7.99.4 | SO4591 and SO0845 and SO0846 and SO0847 and SO0848 | -
Tetrathionate Reductase | methymenaquinol 7 [cytosol] + tetrathionate [extracellular] => 2 Unnamed57 [extracellular] + methylmenaquinone 7 [cytosol] + 2 Unnamed97 [extracellular] | several | - | SO4144 | -
Uranyl Reductase | methymenaquinol 7 [cytosol] + Uranyl [extracellular] => 2 Unnamed57 [extracellular] + methylmenaquinone 7 [cytosol] + Uranium dioxide [extracellular] | several | - | SO4591 and SO1777 and SO1778 | -
ferredoxin-NADP reductase | ferrodoxin (reduced form 4:2) + H+ + NADP+ <=> ferrodoxin (oxidized form 4:2) + NADPH | cytosol | 1.18.1.2 | SO0747 | -
glutathione peroxidase | 2 Reduced glutathione + Hydrogen peroxide => Oxidized glutathione + 2 H2O | cytosol | 1.11.1.9 | (SO1563) or (SO3349) | -
NADH dehydrogenase (ubiquinone-8 and 4 protons) | 5 H+ [cytosol] + NADH [cytosol] + Ubiquinone-8 [cytosol] => 4 Unnamed57 [extracellular] + NAD+ [cytosol] + Ubiquinol-8 [cytosol] | several | 1.6.5.3 | SO1009 and SO1010 and SO1011 and SO1012 and SO1013 and SO1014 and SO1015 and SO1016 and SO1017 and SO1018 and SO1019 and SO1020 and SO1021 | -
NADH dehydrogenase (ubiquinone-8 ) | H+ + NADH + Ubiquinone-8 => NAD+ + Ubiquinol-8 | cytosol | 1.6.5.3 | SO3517 | -
NAD transhydrogenase | NAD+ + NADPH => NADH + NADP+ | cytosol | - | SO3740 and SO3741 | -
thioredoxin reductase (NADPH) | H+ + NADPH + Oxidized thioredoxin => NADP+ + Reduced thioredoxin | cytosol | 1.8.1.9 | SO2303 | -
NADH-Ubiquinone Oxidoreductase (Na+ translocating) | H+ [cytosol] + 2 Sodium [cytosol] + NADH [cytosol] + Ubiquinone-8 [cytosol] => 2 Unnamed75 [extracellular] + NAD+ [cytosol] + Ubiquinol-8 [cytosol] | several | - | (SO1103 and SO1104 and SO1105 and SO1106 and SO1107 and SO1108) or (SO0902 and SO0903 and SO0904 and SO0905 and SO0906 and SO0907) or (SO2508 and SO2509 and SO2510 and SO2511 and SO2512 and SO2513) | -

Genes: SO2871, SO0533, SO2745, SO4751, SO4752, SO4753, SO4746, SO4747, SO4748, SO4749, SO4750, SO4754, SO4591, SO3980, SO1777, SO1778, SO2178, SO2361, SO2362, SO2363, SO2364, SO4606, SO4607, SO4609, SO0608, SO0609, SO0610, SO3285, SO3286, SO1429, SO1430, SO1427, SO1428, SO4509, SO4510, SO4511, SO4513, SO4514, SO4515, SO0101, SO0102, SO0103, SO2727, SO3922, SO3920, SO3921, SO0747, SO0970, SO0978, SO1563, SO3349, SO1779, SO1009, SO1010, SO1011, SO1012, SO1013, SO1014, SO1015, SO1016, SO1017, SO1018, SO1019, SO1020, SO1021, SO3517, SO0845, SO0846, SO0847, SO0848, SO0714, SO0715, SO0716, SO0717, SO3740, SO3741, SO1232, SO1233, SO2303, SO4060, SO4061, SO4062, SO4144, SO1103, SO1104, SO1105, SO1106, SO1107, SO1108, SO0902, SO0903, SO0904, SO0905, SO0906, SO0907, SO2508, SO2509, SO2510, SO2511, SO2512, SO2513

Subsystem: Energy Metabolism